Pyrimidine metabolism in Chlamydia trachomatis serovar E (strain E/150)
Subsystem of Path2Models BMID000000142286, a genome-scale metabolic model of Chlamydia trachomatis serovar E (strain E/150). It holds 45 reactions and 36 genes.
The model assigns no subsystems; reactions are grouped by the KEGG pathway of their KEGG reaction, so a group may be only a fragment of its pathway. Arrows are two-way because the pipeline did not curate directions.

1. ATP:UMP phosphotransferase (MNXR56029_i), EC 2.7.4.14, 2.7.4.22, 2.7.4.25, 2.7.4.4
   UDP + ADP <-> ATP + UMP(2-)  (intracellular)
   Genes: E150_03605 or E150_02390 or MetaCyc_GJU4_479_MONOMER or MetaCyc_GJU4_717_MONOMER

2. Uridine 5'-monophosphate phosphohydrolase (MNXR3875_i), EC 3.1.3.1, 3.1.3.2, 3.1.3.25, 3.1.3.31, 3.1.3.5, 3.1.4.16
   H2O + UMP(2-) <-> uridine + phosphate  (intracellular)
   Genes: E150_01130

3. GTP:uridine 5'-phosphotransferase (MNXR56043_i), EC 2.7.1.48
   H(+) + uridine + GTP <-> H(+) + GDP(2-) + UMP(2-)  (intracellular)

4. GTP:cytidine 5'-phosphotransferase (MNXR55181_i), EC 2.7.1.-, 2.7.1.48
   H(+) + cytidine + GTP <-> H(+) + GDP(2-) + CMP  (intracellular)

5. Uridine triphosphate pyrophosphohydrolase (MNXR3903_i), EC 3.1.3.31, 3.1.4.1, 3.6.1.19, 3.6.1.23, 3.6.1.8, 3.6.1.9
   H(+) + diphosphate(3-) + UMP(2-) <-> UTP (3-) + H2O  (intracellular)
   Genes: E150_03200

6. UTP:RNA uridylyltransferase (MNXR59158_i), EC 2.7.7.48, 2.7.7.52, 2.7.7.6
   diphosphate(3-) + A 3'-phosphopolynucleotide <-> UTP (3-) + A 3'-phosphopolynucleotide  (intracellular)
   Genes: E150_01625 or E150_01630 or E150_02690

7. polyribonucleotide:phosphate uridylyltransferase (MNXR59153_i), EC 2.7.7.8
   UDP + A 3'-phosphopolynucleotide <-> A 3'-phosphopolynucleotide + phosphate  (intracellular)
   Genes: E150_04515

8. CTP:RNA cytidylyltransferase (DNA-directed) (MNXR59157_i), EC 2.7.7.48, 2.7.7.6
   A 3'-phosphopolynucleotide + CTP(3-) <-> diphosphate(3-) + A 3'-phosphopolynucleotide  (intracellular)
   Genes: E150_01625 or E150_01630 or E150_02690

9. polyribonucleotide:phosphate cytidylyltransferase (MNXR59155_i), EC 2.7.7.8
   CDP + A 3'-phosphopolynucleotide <-> A 3'-phosphopolynucleotide + phosphate  (intracellular)
   Genes: E150_04515

10. Deoxycytidine triphosphate:DNA deoxynucleotidyltransferase (DNA-directed) (MNXR14584_i), EC 2.7.7.7
   diphosphate(3-) + DNA <-> dCTP(3-) + DNA  (intracellular)
   Genes: E150_00250 or E150_00405 or E150_00975 or E150_01360 or E150_01750 or E150_02610 or E150_02835 or E150_02880

11. ATP:dCDP phosphotransferase (MNXR55764_i), EC 2.7.4.6
   H(+) + ATP + dCDP <-> dCTP(3-) + ADP  (intracellular)
   Genes: E150_02655 or MetaCyc_GJU4_531_MONOMER

12. dCTP aminohydrolase (MNXR1475_i), EC 3.5.4.13, 3.5.4.14
   H(+) + H2O + dCTP(3-) <-> NH4(+) + dUTP(3-)  (intracellular)
   Genes: E150_00205 or MetaCyc_GJU4_41_MONOMER

13. dUTP nucleotidohydrolase (MNXR1816_i), EC 3.6.1.19, 3.6.1.23
   H2O + dUTP(3-) <-> H(+) + diphosphate(3-) + dUMP  (intracellular)
   Genes: E150_01520 or E150_03200 or MetaCyc_GJU4_306_MONOMER

14. ATP:dUMP phosphotransferase (MNXR56041_i), EC 2.7.4.14, 2.7.4.22, 2.7.4.25, 2.7.4.4, 2.7.4.9, 2.7.4.-
   dUDP + ADP <-> dUMP + ATP  (intracellular)
   Genes: E150_00980

15. 5,10-Methylenetetrahydrofolate:dUMP C-methyltransferase (MNXR5095_i), EC 2.1.1.45
   (6R)-5,10-methylenetetrahydrofolate + dUMP <-> dTMP + dihydrofolate(2-)  (intracellular)
   Genes: MetaCyc_GJU4_645_MONOMER

16. ATP:dTMP phosphotransferase (MNXR55303_i), EC 2.7.4.12, 2.7.4.9
   dTDP + ADP <-> dTMP + ATP  (intracellular)
   Genes: E150_00980 or MetaCyc_GJU4_197_MONOMER

17. Thymidylate 5'-phosphohydrolase (MNXR3878_i), EC 3.1.3.35, 3.1.3.5
   H2O + dTMP <-> thymidine + phosphate  (intracellular)
   Genes: E150_01130

18. ATP:thymidine 5'-phosphotransferase (MNXR5091_i), EC 2.7.1.21
   H(+) + dTMP + ADP <-> ATP + thymidine  (intracellular)

19. thymidine:phosphate deoxy-alpha-D-ribosyltransferase (MNXR5093_i), EC 2.4.2.2, 2.4.2.4
   thymidine + phosphate <-> thymine + 2-deoxy-alpha-D-ribose 1-phosphate(2-)  (intracellular)

20. deoxythymidine triphosphate:DNA deoxynucleotidyltransferase (DNA-directed) (MNXR14585_i), EC 2.7.7.7
   diphosphate(3-) + DNA <-> dTTP(3-) + DNA  (intracellular)
   Genes: E150_00250 or E150_00405 or E150_00975 or E150_01360 or E150_01750 or E150_02610 or E150_02835 or E150_02880

21. ATP:dTDP phosphotransferase (MNXR55761_i), EC 2.7.4.6
   H(+) + dTDP + ATP <-> dTTP(3-) + ADP  (intracellular)
   Genes: E150_02655 or MetaCyc_GJU4_531_MONOMER

22. UMP:diphosphate phospho-alpha-D-ribosyltransferase (MNXR56037_i), EC 2.4.2.9
   uracil + 5-phosphoribosyl diphosphate <-> diphosphate(3-) + UMP(2-)  (intracellular)

23. ATP:uridine 5'-phosphotransferase (MNXR5306_i), EC 2.7.1.48
   H(+) + ADP + UMP(2-) <-> uridine + ATP  (intracellular)

24. Uridine:phosphate alpha-D-ribosyltransferase (MNXR4548_i), EC 2.4.2.2, 2.4.2.3
   uridine + phosphate <-> uracil + alpha-D-ribose 1-phosphate(2-)  (intracellular)

25. Cytosine aminohydrolase (MNXR1306_i), EC 3.5.4.1
   H(+) + H2O + cytosine <-> NH4(+) + uracil  (intracellular)
   Genes: MetaCyc_GJU4_899_MONOMER

26. CTP aminohydrolase (MNXR1476_i), EC 3.5.4.13
   H(+) + H2O + CTP(3-) <-> UTP (3-) + NH4(+)  (intracellular)
   Genes: E150_00205

27. UTP:ammonia ligase (ADP-forming) (MNXR1317_i), EC 6.3.4.2
   2 H(+) + CTP(3-) + ADP + phosphate <-> UTP (3-) + NH4(+) + ATP  (intracellular)
   Genes: E150_00955

28. Cytidine aminohydrolase (MNXR1374_i), EC 3.5.4.5
   H(+) + H2O + cytidine <-> NH4(+) + uridine  (intracellular)

29. ATP:UDP phosphotransferase (MNXR55759_i), EC 2.7.4.6
   H(+) + UDP + ATP <-> UTP (3-) + ADP  (intracellular)
   Genes: E150_02655 or MetaCyc_GJU4_531_MONOMER

30. UTP:L-glutamine amido-ligase (ADP-forming) (MNXR32700_i), EC 6.3.4.2
   2 H(+) + CTP(3-) + ADP + L-glutamate + phosphate <-> UTP (3-) + H2O + ATP + L-glutamine zwitterion  (intracellular)
   Genes: E150_00955 or MetaCyc_GJU4_192_MONOMER

31. UTP phosphohydrolase (MNXR55756_i), EC 3.1.3.31, 3.1.3.8, 3.6.1.15, 3.6.1.28, 3.6.1.3, 3.6.1.39, 3.6.1.5, 3.6.1.6, 3.6.1.9, 3.6.3.44, 3.6.4.1, 3.6.4.12, 3.6.4.13, 3.6.4.2, 3.6.4.8, 3.6.4.9
   H(+) + H(+) + UDP + phosphate <-> UTP (3-) + H2O  (intracellular)

32. UDP phosphohydrolase (MNXR55754_i), EC 3.1.3.31, 3.6.1.15, 3.6.1.22, 3.6.1.42, 3.6.1.5, 3.6.1.6, 3.6.1.9, 3.6.4.9
   UDP + H2O <-> H(+) + UMP(2-) + phosphate  (intracellular)

33. ATP:dUDP phosphotransferase (MNXR55763_i), EC 2.7.4.6
   H(+) + ATP + dUDP <-> dUTP(3-) + ADP  (intracellular)
   Genes: E150_02655 or MetaCyc_GJU4_531_MONOMER

34. Cytidine-5'-monophosphate phosphohydrolase (MNXR3877_i), EC 3.1.3.1, 3.1.3.2, 3.1.3.5
   H2O + CMP <-> cytidine + phosphate  (intracellular)
   Genes: E150_01130

35. ATP:cytidine 5'-phosphotransferase (MNXR1376_i), EC 2.7.1.-, 2.7.1.48, 2.7.1.76
   H(+) + CMP + ADP <-> ATP + cytidine  (intracellular)

36. 2'-Deoxyuridine 5'-diphosphate:oxidized-thioredoxin 2'-oxidoreductase (MNXR55892_i), EC 1.17.4.1
   thioredoxin + UDP <-> thioredoxin disulfide + H2O + dUDP  (intracellular)
   Genes: E150_04435 or E150_04440 or MetaCyc_GJU4_880_MONOMER or MetaCyc_GJU4_881_MONOMER

37. NADPH:oxidized-thioredoxin oxidoreductase (MNXR5117_i), EC 1.6.4.5, 1.8.1.9
   H(+) + thioredoxin disulfide + NADPH <-> thioredoxin + NADP(+)  (intracellular)
   Genes: E150_00520 or MetaCyc_GJU4_103_MONOMER

38. 2'-Deoxycytidine diphosphate:oxidized-thioredoxin 2'-oxidoreductase (MNXR55890_i), EC 1.17.4.1
   thioredoxin + CDP <-> thioredoxin disulfide + H2O + dCDP  (intracellular)
   Genes: E150_04435 or E150_04440 or MetaCyc_GJU4_880_MONOMER or MetaCyc_GJU4_881_MONOMER

39. ATP:dCMP phosphotransferase (MNXR55188_i), EC 2.7.4.14, 2.7.4.25, 2.7.4.-
   dCDP + ADP <-> dCMP(2-) + ATP  (intracellular)
   Genes: E150_02390 or MetaCyc_GJU4_479_MONOMER

40. 2'-Deoxycytidine 5'-monophosphate phosphohydrolase (MNXR3876_i), EC 3.1.3.-, 3.1.3.5
   H2O + dCMP(2-) <-> 2'-deoxycytidine + phosphate  (intracellular)
   Genes: E150_01130

41. dCDP nucleotidohydrolase (MNXR55753_i), EC 3.6.1.12, 3.6.1.15, 3.6.1.19, 3.6.1.6, 3.6.1.9
   H2O + dCDP <-> H(+) + dCMP(2-) + phosphate  (intracellular)
   Genes: E150_02390

42. ATP:CDP phosphotransferase (MNXR55760_i), EC 2.7.4.3, 2.7.4.6
   H(+) + CDP + ATP <-> CTP(3-) + ADP  (intracellular)
   Genes: E150_02655 or MetaCyc_GJU4_531_MONOMER

43. CTP phosphohydrolase (MNXR55788_i), EC 3.1.3.2, 3.1.3.8, 3.1.4.16, 3.1.4.37, 3.6.1.15, 3.6.1.28, 3.6.1.3, 3.6.1.5, 3.6.1.6, 3.6.1.9, 3.6.3.44, 3.6.4.1, 3.6.4.12, 3.6.4.13, 3.6.4.2, 3.6.4.8, 3.6.4.9
   H2O + CTP(3-) <-> H(+) + CDP + phosphate  (intracellular)

44. ATP:CMP phosphotransferase (MNXR55182_i), EC 2.7.4.14, 2.7.4.25, 2.7.4.3
   CDP + ADP <-> ATP + CMP  (intracellular)
   Genes: E150_02390 or MetaCyc_GJU4_479_MONOMER

45. CDP phosphohydrolase (MNXR59079_i), EC 3.1.3.2, 3.1.3.31, 3.1.4.16, 3.1.4.37, 3.6.1.15, 3.6.1.5, 3.6.1.6, 3.6.1.9, 3.6.4.9
   H2O + CDP <-> H(+) + CMP + phosphate  (intracellular)

Genes: E150_04435, E150_04440, MetaCyc_GJU4_880_MONOMER, MetaCyc_GJU4_881_MONOMER, E150_03605, E150_02390, MetaCyc_GJU4_479_MONOMER, MetaCyc_GJU4_717_MONOMER, E150_04515, E150_01625, E150_01630, E150_02690, E150_02655, MetaCyc_GJU4_531_MONOMER, E150_00205, E150_00955, MetaCyc_GJU4_192_MONOMER, E150_01130, E150_00520, MetaCyc_GJU4_103_MONOMER, MetaCyc_GJU4_41_MONOMER, E150_00250, E150_00405, E150_00975, E150_01360, E150_01750, E150_02610, E150_02835, E150_02880, E150_01520, E150_03200, MetaCyc_GJU4_306_MONOMER, E150_00980, MetaCyc_GJU4_197_MONOMER, MetaCyc_GJU4_899_MONOMER, MetaCyc_GJU4_645_MONOMER